Pathway: Biosynthesis of secondary metabolites - Listeria monocytogenes NE dc2014 (part 2 of 2)
KEGG pathway lmok01110
Organism: Listeria monocytogenes NE dc2014 (Prokaryotes > Bacteria > Bacilli > Listeria)
The steps and any description are KEGG's general ones. This genome's genes are matched to them by orthology.

Further reactions
trans,trans-Farnesyl diphosphate <=> all-trans-Heptaprenyl diphosphate. trans,trans-Farnesyl diphosphate + 4 Isopentenyl diphosphate <=> all-trans-Heptaprenyl diphosphate + 4 Diphosphate (R09247, EC 2.5.1.30). Catalysed by heptaprenyl diphosphate synthase component 1: CQ02_10015; heptaprenyl diphosphate synthase component 2: CQ02_10005.
Acyl-carrier protein + Malonyl-CoA <=> Malonyl-[acyl-carrier protein]. Malonyl-CoA + Acyl-carrier protein <=> CoA + Malonyl-[acyl-carrier protein] (R01626, EC 2.3.1.39). Catalysed by [acyl-carrier-protein] S-malonyltransferase: CQ02_09390.
Acetyl-CoA <=> Malonyl-CoA. ATP + Acetyl-CoA + HCO3- <=> ADP + Orthophosphate + Malonyl-CoA (R00742, EC 6.4.1.2). Catalysed by acetyl-CoA carboxylase, biotin carboxylase subunit: CQ02_06975; acetyl-CoA carboxylase carboxyl transferase subunit alpha: CQ02_08060; acetyl-CoA carboxylase carboxyl transferase subunit beta: CQ02_08065; acetyl-CoA carboxylase biotin carboxyl carrier protein: CQ02_06970.
Acetate <=> Acetyl-CoA. ATP + Acetate + CoA <=> AMP + Diphosphate + Acetyl-CoA (R00235, EC 6.2.1.1). Catalysed by acetyl-CoA synthetase: CQ02_13885.
cis-beta-D-Glucosyl-2-hydroxycinnamate <=> cis-2-Hydroxycinnamate. cis-beta-D-Glucosyl-2-hydroxycinnamate + H2O <=> cis-2-Hydroxycinnamate + D-Glucose (R04998, EC 3.2.1.21). Catalysed by beta-glucosidase: CQ02_08980, CQ02_14245; beta-glucosidase: CQ02_02020.
Malonyl-CoA <=> Dodecanoyl-[acyl-carrier protein]. Malonyl-CoA + Acetyl-CoA <=> Dodecanoyl-[acyl-carrier protein] (R11671). Catalysed by 3-oxoacyl-[acyl-carrier protein] reductase: CQ02_14430; enoyl-[acyl-carrier protein] reductase I: CQ02_05065; [acyl-carrier-protein] S-malonyltransferase: CQ02_09390.
L-Aspartate <=> Oxaloacetate. L-Aspartate + 2-Oxoglutarate <=> Oxaloacetate + L-Glutamate (R00355, EC 2.6.1.1). Catalysed by aspartate aminotransferase: CQ02_09840.
Phosphoenolpyruvate + Glycerone <=> Pyruvate + Glycerone phosphate (R01012, EC 2.7.1.121). Catalysed by phosphoenolpyruvate---glycerone phosphotransferase subunit DhaK: CQ02_01915, CQ02_13755.
sn-Glycerol 1-phosphate <=> Heptaprenylglyceryl phosphate. sn-Glycerol 1-phosphate + all-trans-Heptaprenyl diphosphate <=> Heptaprenylglyceryl phosphate + Diphosphate (R12699, EC 2.5.1.-). Catalysed by heptaprenylglyceryl phosphate synthase: CQ02_09135.
Heptaprenylglycerol <=> Diacetylheptaprenylglycerol. Heptaprenylglycerol + 2 Acetyl-CoA <=> Diacetylheptaprenylglycerol + 2 CoA (R12701, EC 2.3.1.-). Catalysed by heptaprenylglycerol acetyltransferase: CQ02_12590.
Pyruvate <=> Phosphoenolpyruvate. ATP + Pyruvate <=> ADP + Phosphoenolpyruvate (R00200, EC 2.7.1.40). Catalysed by pyruvate kinase: CQ02_08050.
Pyruvate <=> Acetyl-CoA. Pyruvate + CoA + NAD+ <=> Acetyl-CoA + CO2 + NADH + H+ (R00209, EC 1.2.1.104). Catalysed by pyruvate dehydrogenase E1 component subunit alpha: CQ02_05485; pyruvate dehydrogenase E1 component subunit beta: CQ02_05490; dihydrolipoyl dehydrogenase: CQ02_07045; pyruvate dehydrogenase E2 component (dihydrolipoyllysine-residue acetyltransferase): CQ02_05495.
Pyruvate <=> Acetyl-CoA. 2 Reduced ferredoxin + Acetyl-CoA + CO2 + 2 H+ <=> 2 Oxidized ferredoxin + Pyruvate + CoA (R01196, EC 1.2.7.1). Catalysed by pyruvate-ferredoxin/flavodoxin oxidoreductase: CQ02_04325.
L-Tyrosine <=> 3-(4-Hydroxyphenyl)pyruvate. L-Tyrosine + 2-Oxoglutarate <=> 3-(4-Hydroxyphenyl)pyruvate + L-Glutamate (R00734, EC 2.6.1.1, 2.6.1.9). Catalysed by aspartate aminotransferase: CQ02_09840; histidinol-phosphate aminotransferase: CQ02_09980.
Dimethylallyl diphosphate <=> tRNA containing 6-isopentenyladenosine. Dimethylallyl diphosphate + tRNA adenine <=> Diphosphate + tRNA containing 6-isopentenyladenosine (R01122, EC 2.5.1.75). Catalysed by tRNA dimethylallyltransferase: CQ02_06665.
Dimethylallyl diphosphate <=> 1-Hydroxy-2-methyl-2-butenyl 4-diphosphate. Dimethylallyl diphosphate + 2 Oxidized ferredoxin + H2O <=> 1-Hydroxy-2-methyl-2-butenyl 4-diphosphate + 2 Reduced ferredoxin + 2 H+ (R08210, EC 1.17.7.4). Catalysed by 4-hydroxy-3-methylbut-2-en-1-yl diphosphate reductase: CQ02_07450.
Menaquinone <=> Menaquinol. Menaquinone + H+ + NADH <=> Menaquinol + NAD+ (R02964, EC 1.6.5.2). Catalysed by NAD(P)H dehydrogenase (quinone): CQ02_09295; NAD(P)H dehydrogenase (quinone): CQ02_02460.
Phylloquinol <=> Phylloquinone. Phylloquinone + NADH + H+ <=> Phylloquinol + NAD+ (R03816, EC 1.6.5.2). Catalysed by NAD(P)H dehydrogenase (quinone): CQ02_09295; NAD(P)H dehydrogenase (quinone): CQ02_02460.
(S)-2-Acetolactate <=> (R)-Acetoin. (S)-2-Acetolactate <=> (R)-Acetoin + CO2 (R02948, EC 4.1.1.5). Catalysed by acetolactate decarboxylase: CQ02_10285.
2-Oxoglutarate <=> Succinyl-CoA. 2-Oxoglutarate + CoA + NAD+ <=> Succinyl-CoA + CO2 + NADH + H+ (R08549, EC 1.2.1.105). Catalysed by dihydrolipoyl dehydrogenase: CQ02_07045.
L-Glutamate <=> 2-Oxoglutarate. 2 L-Glutamate + NADP+ <=> L-Glutamine + 2-Oxoglutarate + NADPH + H+ (R00114, EC 1.4.1.13). Catalysed by glutamate synthase (NADPH) large chain: CQ02_09005; glutamate synthase (NADPH) small chain: CQ02_09000.
L-Glutamate <=> L-Glutamyl 5-phosphate. ATP + L-Glutamate <=> ADP + L-Glutamyl 5-phosphate (R00239, EC 2.7.2.11). Catalysed by glutamate 5-kinase: CQ02_06500.
L-Glutamate <=> N-Acetyl-L-glutamate. Acetyl-CoA + L-Glutamate <=> CoA + N-Acetyl-L-glutamate (R00259, EC 2.3.1.1). Catalysed by glutamate N-acetyltransferase / amino-acid N-acetyltransferase: CQ02_08150.
N-Acetyl-L-glutamate <=> N-Acetyl-L-glutamate 5-phosphate. ATP + N-Acetyl-L-glutamate <=> ADP + N-Acetyl-L-glutamate 5-phosphate (R02649, EC 2.7.2.8). Catalysed by acetylglutamate kinase: CQ02_08145.
Uroporphyrinogen I <=> Coproporphyrinogen I. Uroporphyrinogen I <=> Coproporphyrinogen I + 4 CO2 (R04972, EC 4.1.1.37). Catalysed by uroporphyrinogen decarboxylase: CQ02_11480.
Coproporphyrinogen III <=> Coproporphyrin III. Coproporphyrinogen III + 3 Oxygen <=> Coproporphyrin III + 3 Hydrogen peroxide (R04178, EC 1.3.3.15). Catalysed by protoporphyrinogen/coproporphyrinogen III oxidase: CQ02_04610.
Heme <=> Heme O. Heme + H2O + trans,trans-Farnesyl diphosphate <=> Heme O + Diphosphate (R07411, EC 2.5.1.141). Catalysed by heme o synthase: CQ02_10660.
Heme O <=> Heme A. Heme O + H2O + 2 Acceptor <=> Heme A + 2 Reduced acceptor (R07412, EC 1.17.99.9). Catalysed by heme a synthase: CQ02_10665.
Heme <=> 5-Oxo-delta-bilirubin. Heme + 5 Reduced acceptor + 4 Oxygen <=> 5-Oxo-delta-bilirubin + Fe2+ + Formaldehyde + 5 Acceptor + 4 H2O (R10468, EC 1.14.99.48). Catalysed by heme oxygenase (staphylobilin-producing): CQ02_02645.
3-Phospho-D-glycerate <=> 3-Phospho-D-glyceroyl phosphate. ATP + 3-Phospho-D-glycerate <=> ADP + 3-Phospho-D-glyceroyl phosphate (R01512, EC 2.7.2.3). Catalysed by phosphoglycerate kinase: CQ02_12475.
3-Phospho-D-glycerate <=> 3-Phosphonooxypyruvate. 3-Phospho-D-glycerate + NAD+ <=> 3-Phosphonooxypyruvate + NADH + H+ (R01513, EC 1.1.1.95). Catalysed by D-3-phosphoglycerate dehydrogenase / 2-oxoglutarate reductase: CQ02_14475.
L-Serine <=> Pyruvate. L-Serine <=> Pyruvate + Ammonia (R00220, EC 4.3.1.17, 4.3.1.19). Catalysed by L-serine dehydratase: CQ02_09410, CQ02_09415; threonine dehydratase: CQ02_10280.
O-Phospho-L-serine <=> 3-Phosphonooxypyruvate. O-Phospho-L-serine + 2-Oxoglutarate <=> 3-Phosphonooxypyruvate + L-Glutamate (R04173, EC 2.6.1.52). Catalysed by phosphoserine aminotransferase: CQ02_14480.
L-Cystathionine <=> L-Homocysteine. L-Cystathionine + H2O <=> L-Homocysteine + Ammonia + Pyruvate (R01286, EC 4.4.1.13). Catalysed by cysteine-S-conjugate beta-lyase: CQ02_08610; cysteine-S-conjugate beta-lyase: CQ02_12040.
L-Homocysteine <=> L-Methionine. 5-Methyltetrahydrofolate + L-Homocysteine <=> Tetrahydrofolate + L-Methionine (R00946, EC 2.1.1.13). Catalysed by methionine synthase / methylenetetrahydrofolate reductase (NADH): CQ02_08605.
2-(2'-Methylthio)ethylmalic acid <=> 3-(2'-Methylthio)ethylmalic acid (R08620, EC 4.2.1.170). Catalysed by 3-isopropylmalate/(R)-2-methylmalate dehydratase large subunit: CQ02_10270.
2-Oxo-5-methylthiopentanoic acid <=> Homomethionine. 2-Oxo-5-methylthiopentanoic acid + L-Amino acid <=> Homomethionine + 2-Oxo acid (R08622, EC 2.6.1.-). Catalysed by branched-chain amino acid aminotransferase: CQ02_05110.
L-Homocysteine <=> L-Methionine. 5-Methyltetrahydropteroyltri-L-glutamate + L-Homocysteine <=> Tetrahydropteroyltri-L-glutamate + L-Methionine (R04405, EC 2.1.1.14). Catalysed by 5-methyltetrahydropteroyltriglutamate--homocysteine methyltransferase: CQ02_08620.
D-Glycerate <=> 2-Phospho-D-glycerate. D-Glycerate + ATP <=> 2-Phospho-D-glycerate + ADP (R08572, EC 2.7.1.165). Catalysed by glycerate 2-kinase: CQ02_14000, CQ02_14515.
2-Phospho-D-glycerate <=> Phosphoenolpyruvate. 2-Phospho-D-glycerate <=> Phosphoenolpyruvate + H2O (R00658, EC 4.2.1.11). Catalysed by enolase 1/2/3: eno (CQ02_12460).
2-Phospho-D-glycerate <=> 3-Phospho-D-glycerate (R01518, EC 5.4.2.11, 5.4.2.12). Catalysed by 2,3-bisphosphoglycerate-dependent phosphoglycerate mutase: gpmA (CQ02_11445); 2,3-bisphosphoglycerate-independent phosphoglycerate mutase: CQ02_12465.
Ammonia <=> Carbamoyl phosphate. ATP + Ammonia + HCO3- <=> ADP + Carbamoyl phosphate + H2O (R00150, EC 2.7.2.2). Catalysed by carbamate kinase: CQ02_00250.
Ammonia <=> L-Glutamine. L-Glutamine + H2O <=> L-Glutamate + Ammonia (R00256, EC 3.5.1.2, 6.3.5.5). Catalysed by carbamoyl-phosphate synthase large subunit: CQ02_09525; carbamoyl-phosphate synthase small subunit: CQ02_09530; phosphoribosylformylglycinamidine synthase subunit PurQ / glutaminase: CQ02_09185.
ATP + Glycerol <=> ADP + sn-Glycerol 3-phosphate (R00847, EC 2.7.1.30). Catalysed by glycerol kinase: CQ02_05395, glpK (CQ02_07885).
Links Glycerol and Glycerone. Glycerol + NAD+ <=> Glycerone + NADH + H+ (R01034, EC 1.1.1.6). Catalysed by glycerol dehydrogenase: CQ02_01895.
Phosphatidate <=> CDP-diacylglycerol. CTP + Phosphatidate <=> Diphosphate + CDP-diacylglycerol (R01799, EC 2.7.7.41). Catalysed by phosphatidate cytidylyltransferase: CQ02_06770.
Phosphatidate <=> 1-Acyl-sn-glycerol 3-phosphate. Phosphatidate + CoA <=> 1-Acyl-sn-glycerol 3-phosphate + Acyl-CoA (R02241, EC 2.3.1.51). Catalysed by 1-acyl-sn-glycerol-3-phosphate acyltransferase: CQ02_08430.
Phosphatidylcholine <=> 1,2-Diacyl-sn-glycerol. Phosphatidylcholine + H2O <=> 1,2-Diacyl-sn-glycerol + Choline phosphate (R01312, EC 3.1.4.3). Catalysed by phospholipase C: CQ02_01100.
1,2-Diacyl-sn-glycerol <=> Phosphatidate. ATP + 1,2-Diacyl-sn-glycerol <=> ADP + Phosphatidate (R02240, EC 2.7.1.107). Catalysed by diacylglycerol kinase (ATP): CQ02_09100.
Phosphatidylethanolamine <=> 1,2-Diacyl-sn-glycerol. Phosphatidylethanolamine + H2O <=> 1,2-Diacyl-sn-glycerol + Ethanolamine phosphate (R02052, EC 3.1.4.3). Catalysed by phospholipase C: CQ02_01100.
ADP <=> ATP. ATP + NDP <=> ADP + Nucleoside triphosphate (R00331, EC 2.7.4.6). Catalysed by nucleoside-diphosphate kinase: CQ02_10000.
L-Glutamate 5-semialdehyde <=> L-Glutamyl 5-phosphate. L-Glutamate 5-semialdehyde + Orthophosphate + NADP+ <=> L-Glutamyl 5-phosphate + NADPH + H+ (R03313, EC 1.2.1.41). Catalysed by glutamate-5-semialdehyde dehydrogenase: proA (CQ02_06495).
N-Acetyl-L-glutamate 5-semialdehyde <=> N-Acetyl-L-glutamate 5-phosphate. N-Acetyl-L-glutamate 5-semialdehyde + Orthophosphate + NADP+ <=> N-Acetyl-L-glutamate 5-phosphate + NADPH + H+ (R03443, EC 1.2.1.38). Catalysed by N-acetyl-gamma-glutamyl-phosphate reductase: CQ02_08155.
sn-Glycerol 3-phosphate <=> Glycerone phosphate. sn-Glycerol 3-phosphate + NAD+ <=> Glycerone phosphate + NADH + H+ (R00842, EC 1.1.1.94). Catalysed by glycerol-3-phosphate dehydrogenase (NAD(P)+): gpsA (CQ02_10035).
sn-Glycerol 3-phosphate <=> Glycerone phosphate. sn-Glycerol 3-phosphate + NADP+ <=> Glycerone phosphate + NADPH + H+ (R00844, EC 1.1.1.94). Catalysed by glycerol-3-phosphate dehydrogenase (NAD(P)+): gpsA.
sn-Glycerol 3-phosphate <=> Glycerone phosphate. sn-Glycerol 3-phosphate + FAD <=> Glycerone phosphate + FADH2 (R00848, EC 1.1.5.3). Catalysed by glycerol-3-phosphate dehydrogenase: CQ02_06660.
sn-Glycerol 3-phosphate <=> 1-Acyl-sn-glycerol 3-phosphate. Acyl phosphate + sn-Glycerol 3-phosphate <=> 1-Acyl-sn-glycerol 3-phosphate + Orthophosphate (R12241, EC 2.3.1.275). Catalysed by acyl phosphate:glycerol-3-phosphate acyltransferase: CQ02_06620.
2-Polyprenyl-6-methoxy-1,4-benzoquinone <=> 2-Polyprenyl-3-methyl-6-methoxy-1,4-benzoquinone. 2-Polyprenyl-6-methoxy-1,4-benzoquinone + S-Adenosyl-L-methionine <=> 2-Polyprenyl-3-methyl-6-methoxy-1,4-benzoquinone + S-Adenosyl-L-homocysteine (R08774). Catalysed by demethylmenaquinone methyltransferase / 2-methoxy-6-polyprenyl-1,4-benzoquinol methylase: CQ02_10010.
D-Fructose 6-phosphate <=> D-Fructose 1,6-bisphosphate. ATP + D-Fructose 6-phosphate <=> ADP + D-Fructose 1,6-bisphosphate (R00756, EC 2.7.1.11). Catalysed by 6-phosphofructokinase 1: CQ02_08055.
D-Glyceraldehyde 3-phosphate <=> Glycerone phosphate (R01015, EC 5.3.1.1). Catalysed by triosephosphate isomerase (TIM): CQ02_01905, tpiA (CQ02_12470).
D-Glyceraldehyde 3-phosphate <=> 3-Phospho-D-glyceroyl phosphate. D-Glyceraldehyde 3-phosphate + Orthophosphate + NAD+ <=> 3-Phospho-D-glyceroyl phosphate + NADH + H+ (R01061, EC 1.2.1.12). Catalysed by glyceraldehyde 3-phosphate dehydrogenase (phosphorylating): CQ02_12480.
D-Glyceraldehyde 3-phosphate + D-Fructose 6-phosphate <=> D-Erythrose 4-phosphate + D-Xylulose 5-phosphate. D-Fructose 6-phosphate + D-Glyceraldehyde 3-phosphate <=> D-Erythrose 4-phosphate + D-Xylulose 5-phosphate (R01067, EC 2.2.1.1). Catalysed by transketolase: CQ02_05385, CQ02_05390, CQ02_13565.
D-Glyceraldehyde 3-phosphate + Sedoheptulose 7-phosphate <=> D-Xylulose 5-phosphate + D-Ribose 5-phosphate. Sedoheptulose 7-phosphate + D-Glyceraldehyde 3-phosphate <=> D-Ribose 5-phosphate + D-Xylulose 5-phosphate (R01641, EC 2.2.1.1). Catalysed by transketolase: CQ02_05385, CQ02_05390, CQ02_13565.
D-Ribose 5-phosphate <=> D-Ribulose 5-phosphate (R01056, EC 5.3.1.6). Catalysed by ribose 5-phosphate isomerase A: CQ02_05095; ribose 5-phosphate isomerase B: CQ02_13575.
D-Fructose 6-phosphate <=> D-Fructose 1,6-bisphosphate. D-Fructose 1,6-bisphosphate + H2O <=> D-Fructose 6-phosphate + Orthophosphate (R00762, EC 3.1.3.11). Catalysed by fructose-1,6-bisphosphatase III: CQ02_04330.
2-Oxoadipate <=> Glutaryl-CoA. 2-Oxoadipate + CoA + NAD+ <=> Glutaryl-CoA + CO2 + NADH + H+ (R01933, EC 1.2.1.-). Catalysed by dihydrolipoyl dehydrogenase: CQ02_07045.
Indole <=> L-Tryptophan. L-Serine + Indole <=> L-Tryptophan + H2O (R00674, EC 4.2.1.20). Catalysed by tryptophan synthase alpha chain: CQ02_08330; tryptophan synthase beta chain: CQ02_08335.
2,3,4,5-Tetrahydrodipicolinate <=> N-Acetyl-L-2-amino-6-oxopimelate. 2,3,4,5-Tetrahydrodipicolinate + Acetyl-CoA + H2O <=> N-Acetyl-L-2-amino-6-oxopimelate + CoA (R04364, EC 2.3.1.89). Catalysed by tetrahydrodipicolinate N-acetyltransferase: CQ02_05275.
L-Arginine <=> L-Citrulline. L-Arginine + H2O <=> L-Citrulline + Ammonia (R00552, EC 3.5.3.6). Catalysed by arginine deiminase: CQ02_00270.
Agmatine <=> N-Carbamoylputrescine. Agmatine + H2O <=> N-Carbamoylputrescine + Ammonia (R01416, EC 3.5.3.12). Catalysed by agmatine deiminase: CQ02_00255.
Prephenate <=> 3-(4-Hydroxyphenyl)pyruvate. Prephenate + NAD+ <=> 3-(4-Hydroxyphenyl)pyruvate + CO2 + NADH + H+ (R01728, EC 1.3.1.12). Catalysed by prephenate dehydrogenase: CQ02_09975.
Isocitrate <=> Oxalosuccinate. Isocitrate + NADP+ <=> Oxalosuccinate + NADPH + H+ (R01899, EC 1.1.1.42). Catalysed by isocitrate dehydrogenase: CQ02_08030.
Oxalosuccinate <=> 2-Oxoglutarate. Oxalosuccinate <=> 2-Oxoglutarate + CO2 (R00268, EC 1.1.1.42). Catalysed by isocitrate dehydrogenase: CQ02_08030.
(S)-Malate <=> Fumarate. (S)-Malate <=> Fumarate + H2O (R01082, EC 4.2.1.2). Catalysed by fumarate hydratase, class II: CQ02_11545.
D-Glucose 1-phosphate <=> alpha-D-Glucose 6-phosphate (R00959, EC 5.4.2.2). Catalysed by phosphoglucomutase: CQ02_12565.
alpha-D-Glucose 6-phosphate <=> beta-D-Glucose 6-phosphate (R02739, EC 5.3.1.9). Catalysed by glucose-6-phosphate isomerase: CQ02_12025.
beta-D-Glucose 6-phosphate <=> D-Glucono-1,5-lactone 6-phosphate. beta-D-Glucose 6-phosphate + NADP+ <=> D-Glucono-1,5-lactone 6-phosphate + NADPH + H+ (R02736, EC 1.1.1.363, 1.1.1.49). Catalysed by glucose-6-phosphate 1-dehydrogenase: CQ02_10215.
D-Glucono-1,5-lactone 6-phosphate <=> 6-Phospho-D-gluconate. D-Glucono-1,5-lactone 6-phosphate + H2O <=> 6-Phospho-D-gluconate (R02035, EC 3.1.1.31). Catalysed by 6-phosphogluconolactonase: CQ02_03020.
6-Phospho-D-gluconate <=> D-Ribulose 5-phosphate. 6-Phospho-D-gluconate + NADP+ <=> D-Ribulose 5-phosphate + CO2 + NADPH + H+ (R01528, EC 1.1.1.44). Catalysed by 6-phosphogluconate dehydrogenase: CQ02_07075.
6-Phospho-D-gluconate <=> D-Ribulose 5-phosphate. 6-Phospho-D-gluconate + NAD+ <=> D-Ribulose 5-phosphate + CO2 + NADH + H+ (R10221, EC 1.1.1.343). Catalysed by 6-phosphogluconate dehydrogenase: CQ02_07075.
beta-D-Glucose 6-phosphate <=> D-Glucono-1,5-lactone 6-phosphate. beta-D-Glucose 6-phosphate + NAD+ <=> D-Glucono-1,5-lactone 6-phosphate + NADH + H+ (R10907, EC 1.1.1.363). Catalysed by glucose-6-phosphate 1-dehydrogenase: CQ02_10215.
alpha-D-Glucose 6-phosphate <=> beta-D-Fructose 6-phosphate (R02740, EC 5.3.1.9). Catalysed by glucose-6-phosphate isomerase: CQ02_12025.
alpha-D-Glucose 6-phosphate <=> D-Fructose 6-phosphate (R13199, EC 5.3.1.9). Catalysed by glucose-6-phosphate isomerase: CQ02_12025.
D-Glucose 1-phosphate <=> D-Glucose 6-phosphate (R08639, EC 5.4.2.2). Catalysed by phosphoglucomutase: CQ02_12565.
D-Glucose 6-phosphate <=> D-Glucose. ATP + D-Glucose <=> ADP + D-Glucose 6-phosphate (R00299, EC 2.7.1.2). Catalysed by glucokinase: CQ02_06885.
D-Gluconic acid <=> 6-Phospho-D-gluconate. ATP + D-Gluconic acid <=> ADP + 6-Phospho-D-gluconate (R01737, EC 2.7.1.12). Catalysed by gluconokinase: CQ02_13845.
D-Glucose 6-phosphate <=> D-Fructose 6-phosphate (R00771, EC 5.3.1.9). Catalysed by glucose-6-phosphate isomerase: CQ02_12025.
1D-myo-Inositol 3-phosphate <=> myo-Inositol. 1D-myo-Inositol 3-phosphate + H2O <=> myo-Inositol + Orthophosphate (R01187, EC 3.1.3.25). Catalysed by myo-inositol-1(or 4)-monophosphatase: CQ02_05540.
Starch <=> Maltose + Dextrin. Starch <=> Dextrin + Maltose (R02112, EC 3.2.1.133). Catalysed by cyclomaltodextrinase / maltogenic alpha-amylase / neopullulanase: CQ02_11020.
Maltodextrin <=> Maltose. Maltodextrin + H2O <=> Maltose (R11262, EC 3.2.1.133). Catalysed by cyclomaltodextrinase / maltogenic alpha-amylase / neopullulanase: CQ02_11020.
L-Homoserine <=> O-Succinyl-L-homoserine. Succinyl-CoA + L-Homoserine <=> CoA + O-Succinyl-L-homoserine (R01777, EC 2.3.1.46). Catalysed by homoserine O-acetyltransferase/O-succinyltransferase: CQ02_03200.
O-Succinyl-L-homoserine <=> Succinate + L-Cystathionine. O-Succinyl-L-homoserine + L-Cysteine <=> L-Cystathionine + Succinate (R03260, EC 2.5.1.48). Catalysed by cystathionine gamma-synthase: CQ02_08615.
L-Threonine <=> 2-Oxobutanoate. L-Threonine <=> 2-Oxobutanoate + Ammonia (R00996, EC 4.3.1.19). Catalysed by threonine dehydratase: CQ02_10280.
Fe-coproporphyrin III <=> Coproporphyrin III. Fe-coproporphyrin III + 2 H+ <=> Coproporphyrin III + Fe2+ (R11329, EC 4.99.1.9). Catalysed by protoporphyrin/coproporphyrin ferrochelatase: CQ02_11475.
Aminofructose 6-phosphate <=> Iminoerythrose 4-phosphate. Aminofructose 6-phosphate + D-Ribose 5-phosphate <=> Iminoerythrose 4-phosphate + Sedoheptulose 7-phosphate (R06590, EC 2.2.1.1). Catalysed by transketolase: CQ02_05385, CQ02_05390, CQ02_13565.
AMP <=> ADP. ATP + AMP <=> 2 ADP (R00127, EC 2.7.4.3). Catalysed by adenylate kinase: CQ02_13290.
IMP <=> 1-(5'-Phosphoribosyl)-5-formamido-4-imidazolecarboxamide. IMP + H2O <=> 1-(5'-Phosphoribosyl)-5-formamido-4-imidazolecarboxamide (R01127, EC 3.5.4.10). Catalysed by phosphoribosylaminoimidazolecarboxamide formyltransferase / IMP cyclohydrolase: purH (CQ02_09160).
Xanthosine 5'-phosphate <=> Xanthine. Xanthosine 5'-phosphate + Diphosphate <=> Xanthine + 5-Phospho-alpha-D-ribose 1-diphosphate (R02142, EC 2.4.2.22, 2.4.2.8). Catalysed by hypoxanthine phosphoribosyltransferase: CQ02_01170; xanthine phosphoribosyltransferase: CQ02_09775.
Xanthosine <=> Xanthine. Xanthosine + Orthophosphate <=> Xanthine + alpha-D-Ribose 1-phosphate (R02297, EC 2.4.2.1). Catalysed by purine-nucleoside phosphorylase: CQ02_10120; purine-nucleoside phosphorylase: CQ02_09630.
L-Asparagine <=> L-Aspartate. L-Asparagine + H2O <=> L-Aspartate + Ammonia (R00485, EC 3.5.1.1). Catalysed by L-asparaginase: CQ02_10055.
L-Asparagine <=> L-Aspartate. ATP + L-Aspartate + L-Glutamine + H2O <=> AMP + Diphosphate + L-Asparagine + L-Glutamate (R00578, EC 6.3.5.4). Catalysed by asparagine synthase (glutamine-hydrolysing): CQ02_08530.
(S)-Lactate <=> Pyruvate. (S)-Lactate + NAD+ <=> Pyruvate + NADH + H+ (R00703, EC 1.1.1.27). Catalysed by L-lactate dehydrogenase: CQ02_01125, ldh (CQ02_07865), CQ02_08550.
Ethanol <=> Acetaldehyde. Ethanol + NAD+ <=> Acetaldehyde + NADH + H+ (R00754, EC 1.1.1.1). Catalysed by acetaldehyde dehydrogenase / alcohol dehydrogenase: CQ02_08365.
5-Phosphoribosylamine <=> 5-Phospho-alpha-D-ribose 1-diphosphate. 5-Phosphoribosylamine + Diphosphate + L-Glutamate <=> L-Glutamine + 5-Phospho-alpha-D-ribose 1-diphosphate + H2O (R01072, EC 2.4.2.14). Catalysed by amidophosphoribosyltransferase: CQ02_09175.
L-Leucine <=> 4-Methyl-2-oxopentanoate. L-Leucine + 2-Oxoglutarate <=> 4-Methyl-2-oxopentanoate + L-Glutamate (R01090, EC 2.6.1.42). Catalysed by branched-chain amino acid aminotransferase: CQ02_05110.
alpha-D-Glucose <=> beta-D-Glucose (R01602, EC 5.1.3.3). Catalysed by aldose 1-epimerase: CQ02_12570.
beta-D-Glucose <=> beta-D-Glucose 6-phosphate. ATP + beta-D-Glucose <=> ADP + beta-D-Glucose 6-phosphate (R01600, EC 2.7.1.2). Catalysed by glucokinase: CQ02_06885.
Apo-[acyl-carrier protein] <=> Acyl-carrier protein. CoA + Apo-[acyl-carrier protein] <=> Adenosine 3',5'-bisphosphate + Acyl-carrier protein (R01625, EC 2.7.8.7). Catalysed by holo-[acyl-carrier protein] synthase: CQ02_04615.
alpha-D-Glucose <=> alpha-D-Glucose 6-phosphate. ATP + alpha-D-Glucose <=> ADP + alpha-D-Glucose 6-phosphate (R01786, EC 2.7.1.2). Catalysed by glucokinase: CQ02_06885.
N-Acetylornithine <=> N-Acetyl-L-glutamate 5-semialdehyde. N-Acetylornithine + 2-Oxoglutarate <=> N-Acetyl-L-glutamate 5-semialdehyde + L-Glutamate (R02283, EC 2.6.1.11). Catalysed by acetylornithine/N-succinyldiaminopimelate aminotransferase: argD (CQ02_08140).
Prunasin <=> Mandelonitrile. Prunasin + H2O <=> Mandelonitrile + D-Glucose (R02558, EC 3.2.1.21). Catalysed by beta-glucosidase: CQ02_08980, CQ02_14245; beta-glucosidase: CQ02_02020.
N6-Acetyl-LL-2,6-diaminoheptanedioate <=> LL-2,6-Diaminoheptanedioate. N6-Acetyl-LL-2,6-diaminoheptanedioate + H2O <=> Acetate + LL-2,6-Diaminoheptanedioate (R02733, EC 3.5.1.47). Catalysed by N-acetyldiaminopimelate deacetylase: CQ02_05280.
Prunasin <=> Amygdalin. Prunasin + D-Glucose <=> Amygdalin + H2O (R02985, EC 3.2.1.21). Catalysed by beta-glucosidase: CQ02_08980, CQ02_14245; beta-glucosidase: CQ02_02020.
Links (S)-2-Methylbutanoyl-CoA and CoA. (S)-2-Methylbutanoyl-CoA + Enzyme N6-(dihydrolipoyl)lysine <=> CoA + [Dihydrolipoyllysine-residue (2-methylpropanoyl)transferase] S-(2-methylbutanoyl)dihydrolipoyllysine (R03174, EC 2.3.1.168). Catalysed by 2-oxoisovalerate dehydrogenase E2 component (dihydrolipoyl transacylase): CQ02_07060.
5-Phosphoribosylamine <=> 5'-Phosphoribosylglycinamide. ATP + 5-Phosphoribosylamine + Glycine <=> ADP + Orthophosphate + 5'-Phosphoribosylglycinamide (R04144, EC 6.3.4.13). Catalysed by phosphoribosylamine---glycine ligase: CQ02_09155.
5'-Phosphoribosylglycinamide <=> 5'-Phosphoribosyl-N-formylglycinamide. 10-Formyltetrahydrofolate + 5'-Phosphoribosylglycinamide <=> Tetrahydrofolate + 5'-Phosphoribosyl-N-formylglycinamide (R04325, EC 2.1.2.2). Catalysed by phosphoribosylglycinamide formyltransferase 1: CQ02_09165.
5'-Phosphoribosyl-N-formylglycinamide <=> 2-(Formamido)-N1-(5'-phosphoribosyl)acetamidine. ATP + 5'-Phosphoribosyl-N-formylglycinamide + L-Glutamine + H2O <=> ADP + Orthophosphate + 2-(Formamido)-N1-(5'-phosphoribosyl)acetamidine + L-Glutamate (R04463, EC 6.3.5.3). Catalysed by phosphoribosylformylglycinamidine synthase subunit PurS: CQ02_09190; phosphoribosylformylglycinamidine synthase subunit PurQ / glutaminase: CQ02_09185; phosphoribosylformylglycinamidine synthase subunit PurL: CQ02_09180.
2-(Formamido)-N1-(5'-phosphoribosyl)acetamidine <=> Aminoimidazole ribotide. ATP + 2-(Formamido)-N1-(5'-phosphoribosyl)acetamidine <=> ADP + Orthophosphate + Aminoimidazole ribotide (R04208, EC 6.3.3.1). Catalysed by phosphoribosylformylglycinamidine cyclo-ligase: CQ02_09170.
Aminoimidazole ribotide <=> 5-Carboxyamino-1-(5-phospho-D-ribosyl)imidazole. ATP + Aminoimidazole ribotide + HCO3- <=> ADP + Orthophosphate + 5-Carboxyamino-1-(5-phospho-D-ribosyl)imidazole (R07404, EC 6.3.4.18). Catalysed by 5-(carboxyamino)imidazole ribonucleotide synthase: CQ02_09205.
5-Carboxyamino-1-(5-phospho-D-ribosyl)imidazole <=> 1-(5-Phospho-D-ribosyl)-5-amino-4-imidazolecarboxylate (R07405, EC 5.4.99.18). Catalysed by 5-(carboxyamino)imidazole ribonucleotide mutase: CQ02_09210.
1-(5-Phospho-D-ribosyl)-5-amino-4-imidazolecarboxylate <=> 1-(5'-Phosphoribosyl)-5-amino-4-(N-succinocarboxamide)-imidazole. ATP + 1-(5-Phospho-D-ribosyl)-5-amino-4-imidazolecarboxylate + L-Aspartate <=> ADP + Orthophosphate + 1-(5'-Phosphoribosyl)-5-amino-4-(N-succinocarboxamide)-imidazole (R04591, EC 6.3.2.6). Catalysed by phosphoribosylaminoimidazole-succinocarboxamide synthase: CQ02_09195.
1-(5'-Phosphoribosyl)-5-amino-4-(N-succinocarboxamide)-imidazole <=> 1-(5'-Phosphoribosyl)-5-amino-4-imidazolecarboxamide. 1-(5'-Phosphoribosyl)-5-amino-4-(N-succinocarboxamide)-imidazole <=> Fumarate + 1-(5'-Phosphoribosyl)-5-amino-4-imidazolecarboxamide (R04559, EC 4.3.2.2). Catalysed by adenylosuccinate lyase: CQ02_09200.
1-(5'-Phosphoribosyl)-5-amino-4-imidazolecarboxamide <=> 1-(5'-Phosphoribosyl)-5-formamido-4-imidazolecarboxamide. 10-Formyltetrahydrofolate + 1-(5'-Phosphoribosyl)-5-amino-4-imidazolecarboxamide <=> Tetrahydrofolate + 1-(5'-Phosphoribosyl)-5-formamido-4-imidazolecarboxamide (R04560, EC 2.1.2.3). Catalysed by phosphoribosylaminoimidazolecarboxamide formyltransferase / IMP cyclohydrolase: purH.
N6-Acetyl-LL-2,6-diaminoheptanedioate <=> N-Acetyl-L-2-amino-6-oxopimelate. N6-Acetyl-LL-2,6-diaminoheptanedioate + 2-Oxoglutarate <=> N-Acetyl-L-2-amino-6-oxopimelate + L-Glutamate (R04467, EC 2.6.1.-). Catalysed by aminotransferase: CQ02_05250.
2-Octaprenyl-6-methoxy-1,4-benzoquinone <=> 2-Octaprenyl-3-methyl-6-methoxy-1,4-benzoquinone. 2-Octaprenyl-6-methoxy-1,4-benzoquinone + S-Adenosyl-L-methionine <=> 2-Octaprenyl-3-methyl-6-methoxy-1,4-benzoquinone + S-Adenosyl-L-homocysteine (R04990). Catalysed by demethylmenaquinone methyltransferase / 2-methoxy-6-polyprenyl-1,4-benzoquinol methylase: CQ02_10010.
Links Sinigrin and Sinigrin-6-phosphate. Sinigrin + Protein N(pi)-phospho-L-histidine <=> Sinigrin-6-phosphate + Protein histidine (R13791, EC 2.7.1.-). Catalysed by beta-glucoside PTS system EIICBA component: CQ02_00160, CQ02_05400, CQ02_14190.
UDP-glucose <=> D-Glucose 1-phosphate. UTP + D-Glucose 1-phosphate <=> Diphosphate + UDP-glucose (R00289, EC 2.7.7.9). Catalysed by UTP--glucose-1-phosphate uridylyltransferase: CQ02_05625.
D-Fructose <=> D-Fructose 6-phosphate. ATP + D-Fructose <=> ADP + D-Fructose 6-phosphate (R00760, EC 2.7.1.4). Catalysed by fructokinase: CQ02_04240.
Sucrose <=> D-Fructose. Sucrose + H2O <=> D-Fructose + D-Glucose (R00801, EC 3.2.1.20). Catalysed by alpha-glucosidase: CQ02_00985.
(S)-3-Methyl-2-oxopentanoic acid + Enzyme N6-(lipoyl)lysine <=> [Dihydrolipoyllysine-residue (2-methylpropanoyl)transferase] S-(2-methylbutanoyl)dihydrolipoyllysine + CO2 (R04225, EC 1.2.4.4). Catalysed by 2-oxoisovalerate dehydrogenase E1 component subunit alpha: CQ02_07050; 2-oxoisovalerate dehydrogenase E1 component subunit beta: CQ02_07055.
Enzyme N6-(dihydrolipoyl)lysine + NAD+ <=> Enzyme N6-(lipoyl)lysine + NADH + H+ (R07618, EC 1.8.1.4). Catalysed by dihydrolipoyl dehydrogenase: CQ02_07045.
Sinigrin-6-phosphate + H2O <=> Allyl isothiocyanate + Sulfate + D-Glucose 6-phosphate (R13792, EC 3.2.1.86). Catalysed by 6-phospho-beta-glucosidase: CQ02_00115, CQ02_01465, CQ02_01540, CQ02_01765, CQ02_14135.

Other genes on the map
CQ02_09685: pyruvate, orthophosphate dikinase [K01006; EC 2.7.9.1]
CQ02_09395: phosphate acyltransferase [K03621; EC 2.3.1.274]

Modules complete in this genome
Valine/isoleucine biosynthesis, pyruvate => valine / 2-oxobutanoate => isoleucine (M00019)
Cysteine biosynthesis, serine => cysteine (M00021)
Shikimate pathway, phosphoenolpyruvate + erythrose-4P => chorismate (M00022)
Tryptophan biosynthesis, chorismate => tryptophan (M00023)
C10-C20 isoprenoid biosynthesis, bacteria (M00364)
Histidine biosynthesis, PRPP => histidine (M00026)
Menaquinone biosynthesis, chorismate (+ polyprenyl-PP) => menaquinol (M00116)
Pantothenate biosynthesis, valine/L-aspartate => pantothenate (M00119)
Threonine biosynthesis, aspartate => homoserine => threonine (M00018)
C5 isoprenoid biosynthesis, non-mevalonate pathway (M00096)
Leucine biosynthesis, 2-oxoisovalerate => 2-oxoisocaproate (M00432)

Related pathways
Glycolysis / Gluconeogenesis; Citrate cycle (TCA cycle); Pentose phosphate pathway; Mycolic acid biosynthesis; Ubiquinone and other terpenoid-quinone biosynthesis; Arginine biosynthesis; Purine metabolism; Alanine, aspartate and glutamate metabolism; Glycine, serine and threonine metabolism; Monobactam biosynthesis; Cysteine and methionine metabolism; Valine, leucine and isoleucine degradation; Valine, leucine and isoleucine biosynthesis; Lysine biosynthesis; Carbapenem biosynthesis; Histidine metabolism; Tryptophan metabolism; Phenylalanine, tyrosine and tryptophan biosynthesis; Novobiocin biosynthesis; Cyanoamino acid metabolism; Starch and sucrose metabolism; Streptomycin biosynthesis; Glycerophospholipid metabolism; Glyoxylate and dicarboxylate metabolism; Butanoate metabolism; Riboflavin metabolism; Pantothenate and CoA biosynthesis; Porphyrin metabolism; Terpenoid backbone biosynthesis; Carotenoid biosynthesis; Biosynthesis of various plant secondary metabolites
